EMBL GEMs Staphylococcus capitis subsp capitis AYP1020: Citric Acid Cycle
Organism: Staphylococcus capitis subsp capitis AYP1020
10 reactions and 13 genes.
The model file names no subsystems; reactions are grouped by the subsystem or pathway that their identifiers have in BiGG, VMH, KEGG or MetaCyc, so a group may be only a fragment of its pathway.

reaction | equation | compartment | EC | gene rule | PMID
Oxoglutarate dehydrogenase (dihydrolipoamide S-succinyltransferase) | CoA + S Succinyldihydrolipoamide → Succinyl-CoA + Dihydrolipoamide | cytosol | 2.3.1.61 | WP_037549085.1 | -
Succinyl-CoA synthetase (ADP-forming) | ATP + CoA + Succinate ⇌ ADP + Phosphate + Succinyl-CoA | cytosol | 6.2.1.5 | WP_002436291.1 and WP_002436344.1 | -
Fumarase | Fumarate + H2O ⇌ L-Malate | cytosol | 4.2.1.2 | WP_047796439.1 | -
Malate dehydrogenase | L-Malate + NAD+ ⇌ H+ + NADH + Oxaloacetate | cytosol | 1.1.1.37 | WP_047795957.1 | -
Citrate synthase | Acetyl-CoA + H2O + Oxaloacetate → Citrate + CoA + H+ | cytosol | 2.3.3.3 | WP_002434679.1 | -
Aconitase | Citrate ⇌ Isocitrate | cytosol | 4.2.1.3 | WP_023350325.1 | -
Isocitrate dehydrogenase (NADP) | Isocitrate + NADP+ ⇌ 2-Oxoglutarate + CO2 + NADPH | cytosol | 1.1.1.42 | WP_023350121.1 | -
Malate dehydrogenase (ubiquinone 8 as acceptor) | L-Malate + Ubiquinone-8 → Oxaloacetate + Ubiquinol-8 | cytosol | - | WP_023351236.1 | -
Malate dehydrogenase (menaquinone 8 as acceptor) | L-Malate + Menaquinone 8 → Menaquinol 8 + Oxaloacetate | cytosol | - | WP_023351062.1 | -
Succinate dehydrogenase | FADH2 + Fumarate → FAD + Succinate | cytosol | 1.3.5.1 | WP_002435075.1 and WP_002435177.1 and WP_047796158.1 | -